One subsystem of Path2Models BMID000000140391, a genome-scale metabolic model of Hippea maritima (strain ATCC 700847 / DSM 10411 / MH2): 14 reactions and 20 genes.
The model assigns no subsystems; reactions are grouped by the KEGG pathway of their KEGG reaction, so a group may be only a fragment of its pathway. Arrows are two-way because the pipeline did not curate directions.

1. UDP-N-acetylmuramoyl-L-alanyl-D-glutamyl-meso-2,6-diaminoheptanedioate:D-alanyl-D-alanine ligase(ADP-forming), EC 6.3.2.10, 6.3.2.15
   H(+) + UDP-N-acetylmuramoyl-L-alanyl-D-glutamyl-6-carboxy-L-lysyl-D-alanyl-D-alanine + ADP + phosphate ⇌ UDP-N-acetylmuramoyl-L-alanyl-D-gamma-glutamyl-meso-2,6-diaminoheptanedioate(4-) + ATP + D-alanyl-D-alanine  (intracellular)
   Genes: Hipma_1523 or MetaCyc_GHVE_1580_MONOMER

2. D-alanine:D-alanine ligase (ADP-forming), EC 6.3.2.4
   H(+) + D-alanyl-D-alanine + ADP + phosphate ⇌ 2 D-alanine zwitterion + ATP  (intracellular)
   Genes: Hipma_0919 or Hipma_0975 or MetaCyc_GHVE_1007_MONOMER

3. UDP-N-acetylmuramoyl-L-alanyl-D-glutamyl-L-lysine:alanyl-D-alanine ligase (ADP-forming), EC 6.3.2.10
   H(+) + ADP + UDP-N-acetyl-alpha-D-muramoyl-L-alanyl-gamma-D-glutamyl-L-lysyl-D-alanyl-D-alanine + phosphate ⇌ ATP + D-alanyl-D-alanine + UDP-N-acetylmuramoyl-L-alanyl-D-gamma-glutamyl-L-lysine(3-)  (intracellular)
   Genes: Hipma_1523

4. UDP-N-acetylmuramoyl-L-alanyl-D-glutamate:(L)-meso-2,6-diaminoheptanedioate gamma-ligase (ADP-forming), EC 6.3.2.13
   H(+) + UDP-N-acetylmuramoyl-L-alanyl-D-gamma-glutamyl-meso-2,6-diaminoheptanedioate(4-) + ADP + phosphate ⇌ ATP + meso-2,6-diaminopimelic acid dizwitterion + UDP-N-acetylmuramoyl-L-alanyl-D-glutamate(4-)  (intracellular)
   Genes: Hipma_1524 or MetaCyc_GHVE_1581_MONOMER

5. UDP-N-acetylmuramoyl-L-alanine:D-glutamate ligase(ADP-forming), EC 6.3.2.9
   H(+) + ADP + phosphate + UDP-N-acetylmuramoyl-L-alanyl-D-glutamate(4-) ⇌ UDP-N-acetylmuramoyl-L-alaninate(3-) + ATP + D-glutamate  (intracellular)
   Genes: Hipma_1521 or MetaCyc_GHVE_1578_MONOMER

6. UDP-N-acetylmuramate:L-alanine ligase (ADP-forming), EC 6.3.2.8
   H(+) + UDP-N-acetylmuramoyl-L-alaninate(3-) + ADP + phosphate ⇌ ATP + L-alanine zwitterion + UDP-N-acetyl-alpha-D-muramate  (intracellular)
   Genes: Hipma_0973 or MetaCyc_GHVE_1005_MONOMER

7. UDP-N-acetylmuramate:NADP+ oxidoreductase, EC 1.1.1.158
   H(+) + NADH(2-) + UDP-N-acetyl-3-O-(1-carboxylatovinyl)-alpha-D-glucosamine ⇌ UDP-N-acetyl-alpha-D-muramate + NAD(+)  (intracellular)
   Genes: Hipma_0974

8. UDP-N-acetylmuramate:NADP+ oxidoreductase, EC 1.1.1.158
   H(+) + UDP-N-acetyl-3-O-(1-carboxylatovinyl)-alpha-D-glucosamine + NADPH ⇌ NADP(+) + UDP-N-acetyl-alpha-D-muramate  (intracellular)
   Genes: Hipma_0974 or MetaCyc_GHVE_1006_MONOMER

9. undecaprenyl-diphosphate phosphohydrolase, EC 3.6.1.27
   H2O + Undecaprenyl diphosphate ⇌ H(+) + ditrans,octacis-undecaprenyl phosphate + phosphate  (intracellular)
   Genes: Hipma_0177

10. UDPMurAc(oyl-L-Ala-D-gamma-Glu-L-Lys-D-Ala-D-Ala):undecaprenyl-phosphate phospho-N-acetylmuramoyl-pentapeptide-transferase, EC 2.7.8.13
   undecaprenyldiphosphonato-N-acetylmuramoyl-L-alanyl-D-gamma-glutamyl-L-lysyl-D-alanyl-D-alanine + UMP(2-) ⇌ UDP-N-acetyl-alpha-D-muramoyl-L-alanyl-gamma-D-glutamyl-L-lysyl-D-alanyl-D-alanine + ditrans,octacis-undecaprenyl phosphate  (intracellular)
   Genes: Hipma_1522

11. UDP-N-acetylmuramoyl-L-alanyl-gamma-D-glutamyl-meso-2,6-diaminopimeloyl-D-alanyl-D-alanine:undecaprenyl-phosphate phospho-N-acetylmuramoyl-pentapeptide-transferase, EC 2.7.8.13
   UDP-N-acetylmuramoyl-L-alanyl-D-glutamyl-6-carboxy-L-lysyl-D-alanyl-D-alanine + ditrans,octacis-undecaprenyl phosphate ⇌ N-acetylmuramoyl-L-alanyl-D-glutamyl-meso-2,6-diaminopimelyl-D-alanyl-D-alanine-diphosphoundecaprenol + UMP(2-)  (intracellular)
   Genes: Hipma_1522 or MetaCyc_GHVE_1579_MONOMER

12. UDP-N-acetyl-D-glucosamine:undecaprenyl-diphospho-N-acetylmuramoyl-L-alanyl-gamma-D-glutamyl-meso-2,6-diaminopimeloyl-D-alanyl-D-alanine 4-beta-N-acetylglucosaminlytransferase, EC 2.4.1.227
   H(+) + N-acetylmuramoyl-L-alanyl-D-glutamyl-meso-2,6-diaminopimelyl-D-alanyl-D-alanine-diphosphoundecaprenyl-N-acetylglucosamine + UDP ⇌ N-acetylmuramoyl-L-alanyl-D-glutamyl-meso-2,6-diaminopimelyl-D-alanyl-D-alanine-diphosphoundecaprenol + UDP-N-acetyl-alpha-D-glucosamine(2-)  (intracellular)
   Genes: Hipma_1004 or MetaCyc_GHVE_1036_MONOMER

13. Phosphoenolpyruvate:UDP-N-acetyl-D-glucosamine 1-carboxyvinyl-transferase, EC 2.5.1.7
   UDP-N-acetyl-alpha-D-glucosamine(2-) + phosphoenolpyruvate ⇌ UDP-N-acetyl-3-O-(1-carboxylatovinyl)-alpha-D-glucosamine + phosphate  (intracellular)
   Genes: Hipma_0223 or MetaCyc_GHVE_228_MONOMER

14. UDP-N-acetyl-D-glucosamine:N-acetyl-alpha-D-muramyl(oyl-L-Ala-gamma-D-Glu-L-Lys-D-Ala-D-Ala)-diphosphoundecaprenol 4-beta-N-acetylglucosaminlytransferase, EC 2.4.1.227
   H(+) + undecaprenyldiphosphonato-N-acetyl-(N-acetylglucosaminyl)muramoyl-L-alanyl-gamma-D-glutamyl-L-lysyl-D-alanyl-D-alanine + UDP ⇌ undecaprenyldiphosphonato-N-acetylmuramoyl-L-alanyl-D-gamma-glutamyl-L-lysyl-D-alanyl-D-alanine + UDP-N-acetyl-alpha-D-glucosamine(2-)  (intracellular)
   Genes: Hipma_1004 or MetaCyc_GHVE_1036_MONOMER

Subsystem: Peptidoglycan biosynthesis